SRR9219822.asm1 (Gibbons-Lab/2021_microbiome_course_data): Membrane Lipid Metabolism
Organism: an organism or community that the file does not name
57 reactions and 23 genes.
The model file names no subsystems; reactions are grouped by the subsystem or pathway that their identifiers have in BiGG, VMH, KEGG or MetaCyc, so a group may be only a fragment of its pathway.

reaction | equation | compartment | EC | gene rule | PMID
Acyl-CoA dehydrogenase (octadecanoyl-CoA) | Flavin adenine dinucleotide oxidized + Stearoyl-CoA (n-C18:0CoA) <-> Flavin adenine dinucleotide reduced + Trans-Octadec-2-enoyl-CoA | cytosol | - | k141_138_37 or k141_306_72 | -
3-cis-2-trans-enoyl-CoA isomerase | Octadecenoyl-CoA (n-C18:1CoA) <-> Trans-Octadec-2-enoyl-CoA | cytosol | 5.3.3.8 | k141_139_78 or k141_23_6 or k141_306_75 or k141_84_91 | -
3-hydroxyacyl-CoA dehydratase (3-hydroxyoctadecanoyl-CoA) | (S)-3-Hydroxyoctadecanoyl-CoA <-> H2O + Trans-Octadec-2-enoyl-CoA | cytosol | 4.2.1.134, 4.2.1.17 | k141_139_78 or k141_144_68 or k141_23_6 or k141_306_75 or k141_84_91 | -
3-cis-2-trans-enoyl-CoA isomerase | Tetradecenoyl-CoA (n-C14:1CoA) <-> Trans-Tetradec-2-enoyl-CoA | cytosol | 5.3.3.8 | k141_139_78 or k141_23_6 or k141_306_75 or k141_84_91 | -
Acyl-CoA dehydrogenase (tetradecanoyl-CoA) | Flavin adenine dinucleotide oxidized + Tetradecanoyl-CoA (n-C14:0CoA) <-> Flavin adenine dinucleotide reduced + Trans-Tetradec-2-enoyl-CoA | cytosol | 1.3.3.6, 1.3.8.7, 1.3.8.8, 1.3.8.9, 1.3.99.-, 1.3.99.3 | k141_138_37 or k141_306_72 | -
3-hydroxyacyl-CoA dehydratase (3-hydroxytetradecanoyl-CoA) | (S)-3-Hydroxytetradecanoyl-CoA <-> H2O + Trans-Tetradec-2-enoyl-CoA | cytosol | 4.2.1.17, 4.2.1.74 | k141_133_5 or k141_139_78 or k141_144_68 or k141_23_6 or k141_306_75 or k141_84_91 | -
3-cis-2-trans-enoyl-CoA isomerase | Hexadecenoyl-CoA (n-C16:1CoA) <-> Trans-Hexadec-2-enoyl-CoA | cytosol | 5.3.3.8 | k141_139_78 or k141_23_6 or k141_306_75 or k141_84_91 | -
Acyl-CoA dehydrogenase (hexadecanoyl-CoA) | Flavin adenine dinucleotide oxidized + Palmitoyl-CoA (n-C16:0CoA) <-> Flavin adenine dinucleotide reduced + Trans-Hexadec-2-enoyl-CoA | cytosol | 1.3.3.6, 1.3.8.7, 1.3.8.8, 1.3.8.9, 1.3.99.-, 1.3.99.3 | k141_138_37 or k141_306_72 | -
3-hydroxyacyl-CoA dehydratase (3-hydroxyhexadecanoyl-CoA) | (S)-3-Hydroxyhexadecanoyl-CoA <-> H2O + Trans-Hexadec-2-enoyl-CoA | cytosol | 4.2.1.17, 4.2.1.74 | k141_133_5 or k141_139_78 or k141_144_68 or k141_23_6 or k141_306_75 or k141_84_91 | -
3-ketoacyl-CoA thiolase | 3-Oxododecanoyl-CoA + Coenzyme A -> Acetyl-CoA + Decanoyl-CoA (n-C10:0CoA) | cytosol | - | k141_139_34 or k141_144_69 or k141_84_90 | -
Acetyl-CoA C-acetyltransferase | 2 Acetyl-CoA <-> Acetoacetyl-CoA + Coenzyme A | cytosol | 2.3.1.9 | k141_139_34 or k141_144_69 or k141_305_29 or k141_84_90 | -
3-hydroxyacyl-CoA dehydrogenase (acetoacetyl-CoA) | Acetoacetyl-CoA + H+ + Nicotinamide adenine dinucleotide - reduced <-> (S)-3-Hydroxybutanoyl-CoA + Nicotinamide adenine dinucleotide | cytosol | 1.1.1.35 | k141_144_68 or k141_57_1 or k141_84_91 | -
3-hydroxyacyl-CoA dehydratase (3-hydroxybutanoyl-CoA) | (S)-3-Hydroxybutanoyl-CoA <-> Crotonoyl-CoA + H2O | cytosol | 4.2.1.150, 4.2.1.17, 4.2.1.55 | k141_139_78 or k141_144_68 or k141_23_6 or k141_306_75 or k141_84_91 | -
Acyl-CoA dehydrogenase (butanoyl-CoA) | Crotonoyl-CoA + Flavin adenine dinucleotide reduced -> Butanoyl-CoA + Flavin adenine dinucleotide oxidized | cytosol | - | k141_163_3 or k141_239_1 | -
Acetyl-CoA C-acyltransferase (butanoyl-CoA) (r) | Acetyl-CoA + Butanoyl-CoA <-> 3-Oxohexanoyl-CoA + Coenzyme A | cytosol | 2.3.1.16, 2.3.1.9 | k141_139_34 or k141_144_69 or k141_305_29 or k141_84_90 | -
3-ketoacyl-CoA thiolase | 3-Oxohexanoyl-CoA + Coenzyme A -> Acetyl-CoA + Butanoyl-CoA | cytosol | - | k141_139_34 or k141_144_69 or k141_84_90 | -
Acetyl-CoA C-acyltransferase (hexanoyl-CoA) (r) | Acetyl-CoA + Hexanoyl-CoA (n-C6:0CoA) <-> 3-Oxooctanoyl-CoA + Coenzyme A | cytosol | 2.3.1.9 | k141_139_34 or k141_144_69 or k141_305_29 or k141_84_90 | -
3-ketoacyl-CoA thiolase | 3-Oxooctanoyl-CoA + Coenzyme A -> Acetyl-CoA + Hexanoyl-CoA (n-C6:0CoA) | cytosol | - | k141_139_34 or k141_144_69 or k141_84_90 | -
Acetyl-CoA C-acyltransferase (octanoyl-CoA) (r) | Acetyl-CoA + Octanoyl-CoA (n-C8:0CoA) <-> 3-Oxodecanoyl-CoA + Coenzyme A | cytosol | 2.3.1.16, 2.3.1.9 | k141_139_34 or k141_144_69 or k141_305_29 or k141_84_90 | -
3-ketoacyl-CoA thiolase | 3-Oxodecanoyl-CoA + Coenzyme A -> Acetyl-CoA + Octanoyl-CoA (n-C8:0CoA) | cytosol | - | k141_139_34 or k141_144_69 or k141_84_90 | -
Acetyl-CoA C-acyltransferase (decanoyl-CoA) (r) | Acetyl-CoA + Decanoyl-CoA (n-C10:0CoA) <-> 3-Oxododecanoyl-CoA + Coenzyme A | cytosol | 2.3.1.9 | k141_139_34 or k141_144_69 or k141_305_29 or k141_84_90 | -
3-hydroxyacyl-CoA dehydrogenase (3-oxododecanoyl-CoA) | 3-Oxododecanoyl-CoA + H+ + Nicotinamide adenine dinucleotide - reduced <-> (S)-3-Hydroxydodecanoyl-CoA + Nicotinamide adenine dinucleotide | cytosol | 1.1.1.211, 1.1.1.35 | k141_144_68 or k141_84_91 | -
3-hydroxyacyl-CoA dehydratase (3-hydroxydodecanoyl-CoA) | (S)-3-Hydroxydodecanoyl-CoA <-> Trans-Dodec-2-enoyl-CoA + H2O | cytosol | 4.2.1.17, 4.2.1.74 | k141_139_78 or k141_144_68 or k141_23_6 or k141_306_75 or k141_84_91 | -
Acyl-CoA dehydrogenase (dodecanoyl-CoA) | Dodecanoyl-CoA (n-C12:0CoA) + Flavin adenine dinucleotide oxidized <-> Trans-Dodec-2-enoyl-CoA + Flavin adenine dinucleotide reduced | cytosol | 1.3.3.6, 1.3.8.7, 1.3.8.8, 1.3.99.-, 1.3.99.3 | k141_138_37 or k141_306_72 | -
3-hydroxyacyl-CoA dehydrogenase (3-oxododecanoyl-CoA) | (S)-3-Hydroxydodecanoyl-CoA + Nicotinamide adenine dinucleotide -> 3-Oxododecanoyl-CoA + H+ + Nicotinamide adenine dinucleotide - reduced | cytosol | 1.1.1.211, 1.1.1.35 | k141_144_68 or k141_84_91 | -
Acetyl-CoA C-acyltransferase (dodecanoyl-CoA) (r) | Acetyl-CoA + Dodecanoyl-CoA (n-C12:0CoA) <-> 3-Oxotetradecanoyl-CoA + Coenzyme A | cytosol | 2.3.1.16, 2.3.1.9 | k141_139_34 or k141_144_69 or k141_305_29 or k141_84_90 | -
3-ketoacyl-CoA thiolase | 3-Oxotetradecanoyl-CoA + Coenzyme A -> Acetyl-CoA + Dodecanoyl-CoA (n-C12:0CoA) | cytosol | - | k141_139_34 or k141_144_69 or k141_84_90 | -
Acetyl-CoA C-acyltransferase (tetradecanoyl-CoA) (r) | Acetyl-CoA + Tetradecanoyl-CoA (n-C14:0CoA) <-> 3-Oxohexadecanoyl-CoA + Coenzyme A | cytosol | 2.3.1.155, 2.3.1.16, 2.3.1.9 | k141_139_34 or k141_144_69 or k141_305_29 or k141_84_90 | -
3-ketoacyl-CoA thiolase | 3-Oxohexadecanoyl-CoA + Coenzyme A -> Acetyl-CoA + Tetradecanoyl-CoA (n-C14:0CoA) | cytosol | - | k141_139_34 or k141_144_69 or k141_84_90 | -
Acetyl-CoA acyltransferase (hexadecanoyl-CoA), (r) | 3-Oxooctadecanoyl-CoA + Coenzyme A <-> Acetyl-CoA + Palmitoyl-CoA (n-C16:0CoA) | cytosol | - | k141_139_34 or k141_144_69 or k141_305_29 or k141_84_90 | -
Acetyl-CoA carboxylase | Acetyl-CoA + ATP + Bicarbonate -> ADP + H+ + Malonyl CoA + Phosphate | cytosol | 6.4.1.2 | k141_144_42 or k141_178_19 or k141_178_20 or k141_34_51 or (k141_144_42 and k141_178_19) or (k141_178_19 and k141_178_20) or (k141_178_19 and k141_34_51) or (k141_144_42 and k141_178_19 and k141_178_20 and k141_34_51) | -
Malonyl-CoA-ACP transacylase | Acyl carrier protein + Malonyl CoA <-> Coenzyme A + Malonyl-[acyl-carrier protein] | cytosol | 2.3.1.-, 2.3.1.0, 2.3.1.39, 2.3.1.85, 2.3.1.86 | k141_18_23 or k141_227_6 or (k141_227_6 and k141_227_8) | -
Acetyl-CoA:oxalate CoA-transferase | Acetyl-CoA + Oxalate <-> Acetate + Oxalyl-CoA | cytosol | - | k141_147_5 | -
Acetyl-CoA C-acyltransferase (3-oxovaleryl-CoA) | Acetyl-CoA + Propanoyl-CoA <-> 3-Ocopentanoyl-CoA + Coenzyme A | cytosol | - | k141_139_34 or k141_305_29 or k141_84_90 | -
3-hydroxyacyl-CoA dehydrogenase (3-hydroxyacyl-CoA dehydrogenase (3-oxovaleryl-CoA)) | 3-Ocopentanoyl-CoA + H+ + Nicotinamide adenine dinucleotide - reduced <-> 3-Hydroxypentoyl-CoA + Nicotinamide adenine dinucleotide | cytosol | - | k141_84_91 | -
3-hydroxyacyl-CoA dehydratase (3-hydroxypentanoyl-CoA) | 3-Hydroxypentoyl-CoA <-> H2O + Pent-2-enoyl-CoA | cytosol | - | k141_139_78 or k141_23_6 or k141_306_75 or k141_84_91 | -
3-hydroxyacyl-CoA dehydrogenase (3-oxohexadecanoyl-CoA) | 3-Oxohexadecanoyl-CoA + H+ + Nicotinamide adenine dinucleotide - reduced <-> (S)-3-Hydroxyhexadecanoyl-CoA + Nicotinamide adenine dinucleotide | cytosol | 1.1.1.211, 1.1.1.35 | k141_144_68 or k141_84_91 | -
3-hydroxyacyl-CoA dehydrogenase (3-oxohexadecanoyl-CoA) | (S)-3-Hydroxyhexadecanoyl-CoA + Nicotinamide adenine dinucleotide -> 3-Oxohexadecanoyl-CoA + H+ + Nicotinamide adenine dinucleotide - reduced | cytosol | 1.1.1.211, 1.1.1.35 | k141_144_68 or k141_84_91 | -
3-hydroxyacyl-CoA dehydrogenase (3-oxotetradecanoyl-CoA) | 3-Oxotetradecanoyl-CoA + H+ + Nicotinamide adenine dinucleotide - reduced <-> (S)-3-Hydroxytetradecanoyl-CoA + Nicotinamide adenine dinucleotide | cytosol | 1.1.1.211, 1.1.1.35 | k141_144_68 or k141_84_91 | -
3-hydroxyacyl-CoA dehydrogenase (3-oxotetradecanoyl-CoA) | (S)-3-Hydroxytetradecanoyl-CoA + Nicotinamide adenine dinucleotide -> 3-Oxotetradecanoyl-CoA + H+ + Nicotinamide adenine dinucleotide - reduced | cytosol | 1.1.1.211, 1.1.1.35 | k141_144_68 or k141_84_91 | -
Acyl-CoA dehydrogenase (octanoyl-CoA) | Flavin adenine dinucleotide oxidized + Octanoyl-CoA (n-C8:0CoA) <-> Flavin adenine dinucleotide reduced + Trans-Oct-2-enoyl-CoA | cytosol | 1.3.3.6, 1.3.8.7, 1.3.8.8, 1.3.99.-, 1.3.99.3 | k141_138_37 or k141_306_72 | -
3-hydroxyacyl-CoA dehydratase (3-hydroxyoctanoyl-CoA) | (S)-3-Hydroxyoctanoyl-CoA <-> H2O + Trans-Oct-2-enoyl-CoA | cytosol | 4.2.1.17, 4.2.1.74 | k141_133_5 or k141_139_78 or k141_144_68 or k141_23_6 or k141_306_75 or k141_84_91 | -
3-hydroxyacyl-CoA dehydrogenase (3-oxodecanoyl-CoA) | 3-Oxodecanoyl-CoA + H+ + Nicotinamide adenine dinucleotide - reduced <-> (S)-3-Hydroxydecanoyl-CoA + Nicotinamide adenine dinucleotide | cytosol | 1.1.1.211, 1.1.1.35 | k141_144_68 or k141_84_91 | -
3-hydroxyacyl-CoA dehydratase (3-hydroxydecanoyl-CoA) | (S)-3-Hydroxydecanoyl-CoA <-> Trans-Dec-2-enoyl-CoA + H2O | cytosol | 4.2.1.17, 4.2.1.74 | k141_133_5 or k141_139_78 or k141_144_68 or k141_23_6 or k141_306_75 or k141_84_91 | -
Acyl-CoA dehydrogenase (decanoyl-CoA) | Decanoyl-CoA (n-C10:0CoA) + Flavin adenine dinucleotide oxidized <-> Trans-Dec-2-enoyl-CoA + Flavin adenine dinucleotide reduced | cytosol | 1.3.99.3 | k141_138_37 or k141_306_72 | -
3-hydroxyacyl-CoA dehydrogenase (3-oxodecanoyl-CoA) | (S)-3-Hydroxydecanoyl-CoA + Nicotinamide adenine dinucleotide -> 3-Oxodecanoyl-CoA + H+ + Nicotinamide adenine dinucleotide - reduced | cytosol | 1.1.1.211, 1.1.1.35 | k141_144_68 or k141_84_91 | -
Acyl-CoA dehydrogenase (hexanoyl-CoA) | Flavin adenine dinucleotide oxidized + Hexanoyl-CoA (n-C6:0CoA) <-> Flavin adenine dinucleotide reduced + Trans-Hex-2-enoyl-CoA | cytosol | 1.3.99.3 | k141_138_37 or k141_306_72 | -
3-hydroxyacyl-CoA dehydratase (3-hydroxyhexanoyl-CoA) | (S)-3-Hydroxyhexanoyl-CoA <-> H2O + Trans-Hex-2-enoyl-CoA | cytosol | 4.2.1.17, 4.2.1.74 | k141_133_5 or k141_139_78 or k141_144_68 or k141_23_6 or k141_306_75 or k141_84_91 | -
3-hydroxyacyl-CoA dehydrogenase (3-oxooctanoyl-CoA) | 3-Oxooctanoyl-CoA + H+ + Nicotinamide adenine dinucleotide - reduced <-> (S)-3-Hydroxyoctanoyl-CoA + Nicotinamide adenine dinucleotide | cytosol | 1.1.1.211, 1.1.1.35 | k141_144_68 or k141_84_91 | -
3-hydroxyacyl-CoA dehydrogenase (3-oxooctanoyl-CoA) | (S)-3-Hydroxyoctanoyl-CoA + Nicotinamide adenine dinucleotide -> 3-Oxooctanoyl-CoA + H+ + Nicotinamide adenine dinucleotide - reduced | cytosol | 1.1.1.211, 1.1.1.35 | k141_144_68 or k141_84_91 | -
Acyl-CoA dehydrogenase (butanoyl-CoA) | Butanoyl-CoA + Flavin adenine dinucleotide oxidized -> Crotonoyl-CoA + Flavin adenine dinucleotide reduced | cytosol | 1.3.3.6, 1.3.8.1, 1.3.8.7, 1.3.99.-, 1.3.99.3 | k141_138_37 or k141_306_72 | -
3-hydroxyacyl-CoA dehydrogenase (3-oxohexanoyl-CoA) | 3-Oxohexanoyl-CoA + H+ + Nicotinamide adenine dinucleotide - reduced <-> (S)-3-Hydroxyhexanoyl-CoA + Nicotinamide adenine dinucleotide | cytosol | 1.1.1.211, 1.1.1.35 | k141_144_68 or k141_84_91 | -
3-hydroxyacyl-CoA dehydrogenase (3-oxohexanoyl-CoA) | (S)-3-Hydroxyhexanoyl-CoA + Nicotinamide adenine dinucleotide -> 3-Oxohexanoyl-CoA + H+ + Nicotinamide adenine dinucleotide - reduced | cytosol | 1.1.1.211, 1.1.1.35 | k141_144_68 or k141_84_91 | -
3-hydroxyacyl-CoA dehydrogenase (acetoacetyl-CoA) | (S)-3-Hydroxybutanoyl-CoA + Nicotinamide adenine dinucleotide -> Acetoacetyl-CoA + H+ + Nicotinamide adenine dinucleotide - reduced | cytosol | 1.1.1.35 | k141_144_68 or k141_84_91 | -
3-ketoacyl-CoA thiolase | Acetoacetyl-CoA + Coenzyme A -> 2 Acetyl-CoA | cytosol | 2.3.1.9 | k141_139_34 or k141_144_69 or k141_84_90 | -
3-hydroxyacyl-CoA dehydrogenase (3-oxooctadecanoyl-CoA), peroxisomal | 3-Oxooctadecanoyl-CoA + H+ + Nicotinamide adenine dinucleotide - reduced <-> (S)-3-Hydroxyoctadecanoyl-CoA + Nicotinamide adenine dinucleotide | cytosol | 1.1.1.35 | k141_144_68 or k141_84_91 | -
3-hydroxyacyl-CoA dehydrogenase (3-oxooctadecanoyl-CoA) | (S)-3-Hydroxyoctadecanoyl-CoA + Nicotinamide adenine dinucleotide -> 3-Oxooctadecanoyl-CoA + H+ + Nicotinamide adenine dinucleotide - reduced | cytosol | 1.1.1.35 | k141_144_68 or k141_306_75 or k141_84_91 | -